ArabidopsisJuvenileLeafModel (emilpaulitz/PCM): Arginine and proline metabolism
Organism: Arabidopsis thaliana
55 reactions and 20 genes.

- succinyl-CoA + L-arginine ⇌ CoA + N2-Succinyl-L-arginine in the cytoplasm. succinyl-CoA:L-arginine N2-succinyltransferase (EC 2.3.1.109), no gene assigned.
- 2 H2O + N2-Succinyl-L-arginine ⇌ 2 ammonia + CO2 + N2-Succinyl-L-ornithine in the cytoplasm. N2-succinyl-L-arginine iminohydrolase (decarboxylating) (EC 3.5.3.23), no gene assigned.
- alpha-ketoglutarate + N2-Succinyl-L-ornithine ⇌ L-glutamate + N2-succinyl-L-glutamate 5-semialdehyde in the cytoplasm. N2-succinyl-L-ornithine:2-oxoglutarate 5-aminotransferase (EC 2.6.1.81), no gene assigned.
- L-glutamate + ATP → L-glutamate-5-phosphate + ADP in the cytoplasm. Glutamate 5-kinase (EC 2.7.2.11), encoded by P5CS1 or P5CS2.
- NADPH + L-glutamate-5-phosphate → NADP+ + L-glutamate gamma-semialdehyde + phosphate + 2 H+ in the cytoplasm. Glutamate-5-semialdehyde dehydrogenase (EC 1.2.1.41), encoded by P5CS1 or P5CS2.
- L-glutamate gamma-semialdehyde ⇌ H2O + pyrroline 5-carboxylate in the cytoplasm. SPONTPRO-RXN, no gene assigned.
- NAD+ + L-proline ⇌ NADH + H+ + pyrroline 5-carboxylate in the cytoplasm. Pyrroline-5-carboxylate reductase-(NAD) (EC 1.5.1.2), encoded by P5CR.
- succinyl-CoA + L-arginine ⇌ CoA + N2-Succinyl-L-arginine in the Golgi_appratus. succinyl-CoA:L-arginine N2-succinyltransferase (EC 2.3.1.109), no gene assigned.
- N2-Succinyl-L-arginine + 2 H2O ⇌ N2-Succinyl-L-ornithine + 2 ammonia + CO2 in the Golgi_appratus. N2-succinyl-L-arginine iminohydrolase (decarboxylating) (EC 3.5.3.23), no gene assigned.
- alpha-ketoglutarate + N2-Succinyl-L-ornithine ⇌ N2-succinyl-L-glutamate 5-semialdehyde + L-glutamate in the Golgi_appratus. N2-succinyl-L-ornithine:2-oxoglutarate 5-aminotransferase (EC 2.6.1.81), no gene assigned.
- N2-succinyl-L-glutamate 5-semialdehyde + H2O + NAD+ → N2-succinylglutamate + H+ + NADH in the Golgi_appratus. N-succinyl-L-glutamate 5-semialdehyde:NAD+ oxidoreductase (EC 1.2.1.-), no gene assigned.
- N2-succinylglutamate + H2O ⇌ L-glutamate + succinate in the Golgi_appratus. N-succinyl-L-glutamate amidohydrolase (EC 3.5.1.96), no gene assigned.
- H2O + NADP+ + 4-aminobutanal → H+ + 4-aminobutyrate + NADPH in the mitochondrion. 4-Aminobutyraldehyde:NAD+ oxidoreductase (EC 1.2.1.3), encoded by ALDH2B7 or ALDH7B4 or ALDH2B4 or ALDH3I1.
- 4-Acetamidobutanoate + H2O ⇌ H+ + 4-aminobutyrate + acetate in the mitochondrion. 4-acetamidobutanoate amidohydrolase (EC 3.5.1.63), no gene assigned.
- putrescine + H+ + acetate ⇌ H2O + N-Acetylputrescine in the mitochondrion. N-Acetylputrescine acetylhydrolase (EC 3.5.1.62), no gene assigned.
- H2O + O2 + N-Acetylputrescine → H2O2 + ammonia + N4-Acetylaminobutanal in the mitochondrion. N-Acetylputrescine:oxygen (EC 1.4.3.4), no gene assigned.
- NAD+ + N4-Acetylaminobutanal + H2O → 4-Acetamidobutanoate + NADH + H+ in the mitochondrion. N4-Acetylaminobutanal:NAD+ oxidoreductase (EC 1.2.1.3), encoded by ALDH2B7 or ALDH7B4 or ALDH2B4 or ALDH3I1.
- H2O + NADP+ + 4-aminobutanal → H+ + NADPH + 4-aminobutyrate in the plastid. 4-Aminobutyraldehyde:NAD+ oxidoreductase (EC 1.2.1.3), encoded by ALDH2B7 or ALDH7B4 or ALDH2B4 or ALDH3I1.
- H2O + 4-Acetamidobutanoate ⇌ H+ + acetate + 4-aminobutyrate in the plastid. 4-acetamidobutanoate amidohydrolase (EC 3.5.1.63), no gene assigned.
- putrescine + H+ + acetate ⇌ N-Acetylputrescine + H2O in the plastid. N-Acetylputrescine acetylhydrolase (EC 3.5.1.62), no gene assigned.
- N-Acetylputrescine + H2O + O2 → N4-Acetylaminobutanal + ammonia + H2O2 in the plastid. N-Acetylputrescine:oxygen (EC 1.4.3.4), no gene assigned.
- N4-Acetylaminobutanal + H2O + NAD+ → H+ + NADH + 4-Acetamidobutanoate in the plastid. N4-Acetylaminobutanal:NAD+ oxidoreductase (EC 1.2.1.3), encoded by ALDH2B7 or ALDH7B4 or ALDH2B4 or ALDH3I1.
- NADP+ + H2O + 4-aminobutanal → 4-aminobutyrate + NADPH + H+ in the cytoplasm. 4-Aminobutyraldehyde:NAD+ oxidoreductase (EC 1.2.1.3), encoded by ALDH2B7 or ALDH7B4 or ALDH2B4 or ALDH3I1.
- H2O + 4-Acetamidobutanoate ⇌ 4-aminobutyrate + acetate + H+ in the cytoplasm. 4-acetamidobutanoate amidohydrolase (EC 3.5.1.63), no gene assigned.
- putrescine + acetate + H+ ⇌ H2O + N-Acetylputrescine in the cytoplasm. N-Acetylputrescine acetylhydrolase (EC 3.5.1.62), no gene assigned.
- H2O + O2 + N-Acetylputrescine → H2O2 + ammonia + N4-Acetylaminobutanal in the cytoplasm. N-Acetylputrescine:oxygen (EC 1.4.3.4), no gene assigned.
- H2O + N4-Acetylaminobutanal + NAD+ → 4-Acetamidobutanoate + NADH + H+ in the cytoplasm. N4-Acetylaminobutanal:NAD+ oxidoreductase (EC 1.2.1.3), encoded by ALDH2B7 or ALDH7B4 or ALDH2B4 or ALDH3I1.
- L-arginine → CO2 + agmatine in the plastid. Arginine decarboxylase (EC 4.1.1.19), encoded by ADC1 or ADC2.
- H2O + agmatine → putrescine + urea in the plastid. Agmatinase (EC 3.5.3.11), encoded by ARGAH2 or ARGAH1.
- L-arginine → CO2 + agmatine in the cytoplasm. Arginine decarboxylase (EC 4.1.1.19), encoded by ADC1 or ADC2.
- alpha-ketoglutarate + L-erythro-4-hydroxy-glutamate → D-4-Hydroxy-2-oxoglutarate + L-glutamate in the peroxisome. L-erythro-4-Hydroxyglutamate:2-oxoglutarate aminotransferase (EC 2.6.1.1), encoded by ASP4 or ASP1 or ASP5 or ASP3 or ASP2.
- D-4-Hydroxy-2-oxoglutarate ⇌ glyoxylate + pyruvate in the peroxisome. D-4-Hydroxy-2-oxoglutarate glyoxylate-lyase (EC 4.1.1.3), no gene assigned.
- alpha-ketoglutarate + L-Ornithine ⇌ L-glutamate + L-glutamate gamma-semialdehyde in the plastid. L-Ornithine:2-oxo-acid aminotransferase (EC 2.6.1.13), encoded by DELTA-OAT.
- L-glutamate + ATP → L-glutamate-5-phosphate + ADP in the plastid. Glutamate 5-kinase (EC 2.7.2.11), encoded by P5CS1 or P5CS2.
- L-glutamate-5-phosphate + NADPH → phosphate + 2 H+ + L-glutamate gamma-semialdehyde + NADP+ in the plastid. Glutamate-5-semialdehyde dehydrogenase (EC 1.2.1.41), encoded by P5CS1 or P5CS2.
- H2O + L-glutamate gamma-semialdehyde + NAD+ ⇌ L-glutamate + H+ + NADH in the plastid. L-Glutamate 5-semialdehyde:NAD+ oxidoreductase (EC 1.5.1.12), encoded by ALDH12A1.
- alpha-ketoglutarate + L-erythro-4-hydroxy-glutamate → D-4-Hydroxy-2-oxoglutarate + L-glutamate in the cytoplasm. L-erythro-4-Hydroxyglutamate:2-oxoglutarate aminotransferase (EC 2.6.1.1), encoded by ASP4 or ASP1 or ASP5 or ASP3 or ASP2.
- D-4-Hydroxy-2-oxoglutarate ⇌ glyoxylate + pyruvate in the cytoplasm. D-4-Hydroxy-2-oxoglutarate glyoxylate-lyase (EC 4.1.1.3), no gene assigned.
- O2 + alpha-ketoglutarate + L-proline → CO2 + succinate + L-4-hydroxy-proline in the Golgi_appratus. L-Proline,2-oxoglutarate:oxygen oxidoreductase (4-hydroxylating) (EC 1.14.11.2), encoded by AT3G28480.
- L-proline + alpha-ketoglutarate + O2 → succinate + L-4-hydroxy-proline + CO2 in the vacuole. L-Proline,2-oxoglutarate:oxygen oxidoreductase (4-hydroxylating) (EC 1.14.11.2), encoded by AT3G28480.
- H2O + L-arginine ⇌ citrulline + ammonia in the mitochondrion. Arginine deiminase (EC 3.5.3.6), no gene assigned.
- L-arginine + H2O ⇌ ammonia + citrulline in the vacuole. Arginine deiminase (EC 3.5.3.6), no gene assigned.
- H2O + L-arginine ⇌ ammonia + citrulline in the Golgi_appratus. Arginine deiminase (EC 3.5.3.6), no gene assigned.
- agmatine + H2O → urea + putrescine in the mitochondrion. Agmatinase (EC 3.5.3.11), encoded by ARGAH2 or ARGAH1.
- 2 H2O + pyrroline-hydroxy-carboxylate + NAD+ → H+ + NADH + L-erythro-4-hydroxy-glutamate in the plastid. 1-pyrroline-5-carboxylate dehydrogenase (EC 1.5.1.12), encoded by ALDH12A1.
- alpha-ketoglutarate + L-erythro-4-hydroxy-glutamate → D-4-Hydroxy-2-oxoglutarate + L-glutamate in the plastid. L-erythro-4-Hydroxyglutamate:2-oxoglutarate aminotransferase (EC 2.6.1.1), encoded by ASP4 or ASP1 or ASP5 or ASP3 or ASP2.
- D-4-Hydroxy-2-oxoglutarate ⇌ glyoxylate + pyruvate in the plastid. D-4-Hydroxy-2-oxoglutarate glyoxylate-lyase (EC 4.1.1.3), no gene assigned.
- pyrroline-hydroxy-carboxylate + H2O ⇌ L-4-Hydroxyglutamate semialdehyde in the mitochondrion. -, no gene assigned.
- NAD+ + H2O + L-4-Hydroxyglutamate semialdehyde → L-erythro-4-hydroxy-glutamate + NADH + H+ in the mitochondrion. L-erythro-4-Hydroxyglutamate:NAD+ oxidoreductase (EC 1.5.1.12), encoded by ALDH12A1.
- L-erythro-4-hydroxy-glutamate + alpha-ketoglutarate → D-4-Hydroxy-2-oxoglutarate + L-glutamate in the mitochondrion. L-erythro-4-Hydroxyglutamate:2-oxoglutarate aminotransferase (EC 2.6.1.1), encoded by ASP4 or ASP1 or ASP5 or ASP3 or ASP2.
- D-4-Hydroxy-2-oxoglutarate ⇌ glyoxylate + pyruvate in the mitochondrion. D-4-Hydroxy-2-oxoglutarate glyoxylate-lyase (EC 4.1.1.3), no gene assigned.
- NAD+ + H2O + L-glutamate gamma-semialdehyde ⇌ NADH + H+ + L-glutamate in the mitochondrion. L-Glutamate 5-semialdehyde:NAD+ oxidoreductase (EC 1.5.1.12), encoded by ALDH12A1.
- H2O + pyrroline-hydroxy-carboxylate ⇌ L-4-Hydroxyglutamate semialdehyde in the cytoplasm. -, no gene assigned.
- succinyl-CoA + L-arginine ⇌ N2-Succinyl-L-arginine + CoA in the vacuole. succinyl-CoA:L-arginine N2-succinyltransferase (EC 2.3.1.109), no gene assigned.
- L-ornithine + carbamoyl-phosphate → phosphate + 3 H+ + citrulline in the plastid. Ornithine carbamoyltransferase (EC 2.1.3.3), encoded by OTC.